Methane metabolism in Lactiplantibacillus plantarum
Subsystem of Lactobacillus plantarum strain Nizo2262 (Tjmoutinho/Lactobacillus), a genome-scale metabolic model of Lactiplantibacillus plantarum. It holds 3 reactions and 6 genes.
The model file names no subsystems; reactions are grouped by the subsystem or pathway that their identifiers have in BiGG, VMH, KEGG or MetaCyc, so a group may be only a fragment of its pathway.

1. ATP:D-fructose-6-phosphate 1-phosphotransferase, EC 2.7.1.11
   ATP + D-fructose-6-phosphate <=> ADP + H+ + D-fructose-1,6-bisphosphate  (cytosol)
   Genes: 1590_._236_._peg_._1110 or (1590_._236_._peg_._2192 or 1590_._236_._peg_._3066)

2. D-Fructose-1,6-bisphosphate 1-phosphohydrolase, EC 3.1.3.11
   H2O + D-fructose-1,6-bisphosphate => Phosphate + D-fructose-6-phosphate  (cytosol)
   Genes: 1590_._236_._peg_._869 or 1590_._236_._peg_._1736

3. D-fructose-1,6-bisphosphate D-glyceraldehyde-3-phosphate-lyase (glycerone-phosphate-forming), EC 4.1.2.13
   D-fructose-1,6-bisphosphate <=> Glycerone-phosphate + Glyceraldehyde3-phosphate  (cytosol)
   Genes: 1590_._236_._peg_._183

Genes: 1590_._236_._peg_._1110, 1590_._236_._peg_._2192, 1590_._236_._peg_._3066, 1590_._236_._peg_._869, 1590_._236_._peg_._1736, 1590_._236_._peg_._183